KBase model GCF_000341385.1: Porphyrin and chlorophyll metabolism
Organism: Bartonella vinsonii subsp. berkhoffii str. Winnie
21 reactions and 5 genes.
The model file names no subsystems; reactions are grouped by the subsystem or pathway that their identifiers have in BiGG, VMH, KEGG or MetaCyc, so a group may be only a fragment of its pathway.

1. hydrogenobyrinic-acid-a,c-diamide:cobalt cobalt-ligase (ADP-forming), EC 6.6.1.2
   H2O + ATP + Co2+ + Hydrogenobyrinate diamide <-> ADP + Phosphate + 2 H+ + Cob(II)yrinate diamide  (cytosol)
   Genes: BVWIN_RS07780 or BVWIN_RS07785

2. Nicotinate-nucleotide:dimethylbenzimidazole phospho-D-ribosyltransferase, EC 2.4.2.21
   Nicotinate ribonucleotide + Dimethylbenzimidazole <-> H+ + Niacin + alpha-Ribazole 5'-phosphate  (cytosol)
   Genes: BVWIN_RS03565

3. alpha-ribazole 5-phosphate phosphatase, EC 3.1.3.73
   H2O + alpha-Ribazole 5'-phosphate -> Phosphate + alpha-Ribazole  (cytosol)

4. Adenosylcobalamin 5'-phosphate synthase, EC 2.7.8.26
   alpha-Ribazole + Adenosylcobinamide-GDP -> H+ + GMP + Calomide  (cytosol)

5. ATP:cobinamide Cobeta-adenosyltransferase, EC 2.5.1.17
   ATP + H+ + Cobinamide -> Triphosphate + Adenosyl cobinamide  (cytosol)

6. Adenosyl cobinamide kinase, EC 2.7.1.156
   ATP + Adenosyl cobinamide -> ADP + H+ + Adenosyl cobinamide phosphate  (cytosol)

7. Adenosyl cobinamide phosphate guanyltransferase, EC 2.7.7.62
   GTP + Adenosyl cobinamide phosphate -> PPi + H+ + Adenosylcobinamide-GDP  (cytosol)

8. Fe(II):oxygen oxidoreductase, EC 1.16.3.1
   2 H2O + 4 fe3 -> O2 + 4 H+ + 4 Fe2+  (cytosol)

9. S-Adenosyl-L-methionine:uroporphyrin-III C-methyltransferase, EC 4.99.1.4
   Sirohydrochlorin + Fe2+ -> 2 H+ + Siroheme  (cytosol)

10. protoheme ferro-lyase (protoporphyrin-forming), EC 4.99.1.1
   Protoporphyrin + Fe2+ -> Heme + 2 H+  (cytosol)

11. protoheme IX farnesyltransferase, EC 2.5.1.-
   H2O + Heme + Farnesyldiphosphate <-> PPi + H+ + hemeO  (cytosol)
   Genes: BVWIN_RS01730

12. L-Glutamate:tRNA(Glu) ligase (AMP-forming), EC 6.1.1.17, 6.1.1.24
   ATP + L-Glutamate + tRNA-Glu -> PPi + AMP + H+ + L-Glutamyl-tRNA-Glu  (cytosol)
   Genes: BVWIN_RS02025

13. L-glutamate-semialdehyde: NADP+ oxidoreductase(L-glutamyl-tRNA(Glu)-forming), EC 1.2.1.70
   NADPH + H+ + L-Glutamyl-tRNA-Glu -> NADP + L-Glutamate1-semialdehyde + tRNA-Glu  (cytosol)

14. (S)-4-Amino-5-oxopentanoate 4,5-aminomutase, EC 5.4.3.8
   L-Glutamate1-semialdehyde -> 5-Aminolevulinate  (cytosol)

15. 5-aminolevulinate hydro-lyase (adding 5-aminolevulinate and cyclizing; porphobilinogen-forming), EC 4.2.1.24
   2 5-Aminolevulinate -> 2 H2O + H+ + Porphobilinogen  (cytosol)

16. porphobilinogen:(4-[2-carboxyethyl]-3-[carboxymethyl]pyrrol-2-yl)methyltransferase (hydrolysing), EC 2.5.1.61, 4.3.1.8
   H2O + 4 Porphobilinogen -> 4 NH3 + Hydroxymethylbilane  (cytosol)

17. Hydroxymethylbilane hydro-lyase(cyclizing), EC 4.2.1.75
   Hydroxymethylbilane -> H2O + UroporphyrinogenIII  (cytosol)

18. S-Adenosyl-L-methionine:uroporphyrin-III C-methyltransferase, EC 2.1.1.107
   2 S-Adenosyl-L-methionine + UroporphyrinogenIII -> 2 S-Adenosyl-homocysteine + H+ + Precorrin 2  (cytosol)

19. S-Adenosyl-L-methionine:uroporphyrin-III C-methyltransferase, EC 1.3.1.76
   NAD + Precorrin 2 -> NADH + 2 H+ + Sirohydrochlorin  (cytosol)

20. Uroporphyrinogen-III carboxy-lyase, EC 4.1.1.37
   4 H+ + UroporphyrinogenIII -> 4 CO2 + CoproporphyrinogenIII  (cytosol)

21. Coproporphyrinogen:oxygen oxidoreductase(decarboxylating), EC 1.3.3.3
   O2 + 2 H+ + CoproporphyrinogenIII -> 2 H2O + 2 CO2 + ProtoporphyrinogenIX  (cytosol)